A KEGG organism pathway
Organism: Corynebacterium glyciniphilum (Prokaryotes > Bacteria > Actinomycetota > Corynebacterium) (part 1 of 2)
Projected from a reference pathway through KEGG orthologs, so not all of it need apply to this organism.

Reaction sequence 1:
1. beta-D-Glucose 6-phosphate <=> D-Glucono-1,5-lactone 6-phosphate. beta-D-Glucose 6-phosphate + NADP+ <=> D-Glucono-1,5-lactone 6-phosphate + NADPH + H+ (R02736, EC 1.1.1.363, 1.1.1.49). Catalysed by glucose-6-phosphate 1-dehydrogenase: zwf (CGLY_08480). Alternatively: beta-D-Glucose 6-phosphate + NAD+ <=> D-Glucono-1,5-lactone 6-phosphate + NADH + H+ (R10907, EC 1.1.1.363). Catalysed by glucose-6-phosphate 1-dehydrogenase: zwf.
2. D-Glucono-1,5-lactone 6-phosphate <=> 6-Phospho-D-gluconate. D-Glucono-1,5-lactone 6-phosphate + H2O <=> 6-Phospho-D-gluconate (R02035, EC 3.1.1.31). Catalysed by 6-phosphogluconolactonase: pgl (CGLY_08470).
3. 6-Phospho-D-gluconate <=> D-Ribulose 5-phosphate. 6-Phospho-D-gluconate + NADP+ <=> D-Ribulose 5-phosphate + CO2 + NADPH + H+ (R01528, EC 1.1.1.44). Catalysed by 6-phosphogluconate dehydrogenase: gnd (CGLY_09035). Alternatively: 6-Phospho-D-gluconate + NAD+ <=> D-Ribulose 5-phosphate + CO2 + NADH + H+ (R10221, EC 1.1.1.343). Catalysed by 6-phosphogluconate dehydrogenase: gnd.
4. D-Ribulose 5-phosphate <=> D-Xylulose 5-phosphate (R01529, EC 5.1.3.1). Catalysed by ribulose-phosphate 3-epimerase: rpe (CGLY_08395).
5. From the product of step 3: D-Ribulose 5-phosphate <=> D-Ribose 5-phosphate. D-Ribose 5-phosphate <=> D-Ribulose 5-phosphate (R01056, EC 5.3.1.6). Catalysed by ribose 5-phosphate isomerase B: rpiB (CGLY_11665).
6. D-Ribose 5-phosphate + D-Xylulose 5-phosphate <=> Sedoheptulose 7-phosphate + D-Glyceraldehyde 3-phosphate. Sedoheptulose 7-phosphate + D-Glyceraldehyde 3-phosphate <=> D-Ribose 5-phosphate + D-Xylulose 5-phosphate (R01641, EC 2.2.1.1). Catalysed by transketolase: tktA (CGLY_08490), tktB (CGLY_11130).
7. Sedoheptulose 7-phosphate + D-Glyceraldehyde 3-phosphate <=> D-Erythrose 4-phosphate + D-Fructose 6-phosphate (R08575, EC 2.2.1.2). Catalysed by transaldolase: tal (CGLY_08485).
8. D-Erythrose 4-phosphate + D-Xylulose 5-phosphate <=> D-Fructose 6-phosphate + D-Glyceraldehyde 3-phosphate. D-Fructose 6-phosphate + D-Glyceraldehyde 3-phosphate <=> D-Erythrose 4-phosphate + D-Xylulose 5-phosphate (R01067, EC 2.2.1.1). Catalysed by transketolase: tktA, tktB.
9. D-Fructose 6-phosphate <=> alpha-D-Glucose 6-phosphate. alpha-D-Glucose 6-phosphate <=> D-Fructose 6-phosphate (R13199, EC 5.3.1.9). Catalysed by glucose-6-phosphate isomerase: pgi (CGLY_12645).
10. alpha-D-Glucose 6-phosphate <=> beta-D-Glucose 6-phosphate (R02739, EC 5.3.1.9). Catalysed by glucose-6-phosphate isomerase: pgi.

Reaction sequence 2 (genes listed for only part of it):
1. Oxaloacetate + Propanoyl-CoA <=> 2-Methylcitrate. 2-Methylcitrate + CoA <=> Propanoyl-CoA + Oxaloacetate + H2O (R00931, EC 2.3.3.5). Catalysed by 2-methylcitrate synthase: prpC (CGLY_13165).
2. 2-Methylcitrate <=> 2-Methyl-trans-aconitate. Reaction R11263. No gene is listed for this step.
3. 2-Methyl-trans-aconitate <=> (Z)-But-2-ene-1,2,3-tricarboxylate. Reaction R11264. No gene is listed for this step.
  Alternative to steps 2-3: 2-Methylcitrate <=> (Z)-But-2-ene-1,2,3-tricarboxylate. 2-Methylcitrate <=> (Z)-But-2-ene-1,2,3-tricarboxylate + H2O (R04424, EC 4.2.1.79). Catalysed by 2-methylcitrate dehydratase: CGLY_07715, prpD (CGLY_13155).
4. (Z)-But-2-ene-1,2,3-tricarboxylate <=> (2S,3R)-3-Hydroxybutane-1,2,3-tricarboxylate. (2S,3R)-3-Hydroxybutane-1,2,3-tricarboxylate <=> (Z)-But-2-ene-1,2,3-tricarboxylate + H2O (R04425, EC 4.2.1.99). Catalysed by aconitate hydratase A / 2-methylisocitrate dehydratase: CGLY_05055, acnA1 (CGLY_08590), acnA2 (CGLY_10565).
5. (2S,3R)-3-Hydroxybutane-1,2,3-tricarboxylate <=> Succinate. (2S,3R)-3-Hydroxybutane-1,2,3-tricarboxylate <=> Pyruvate + Succinate (R00409, EC 4.1.3.30). Catalysed by isocitrate/methylisocitrate lyase: aceA (CGLY_03015); methylisocitrate lyase: prpB (CGLY_13160).
6. Succinate <=> Fumarate. Quinone + Succinate <=> Hydroquinone + Fumarate (R02164, EC 1.3.5.1). Catalysed by succinate dehydrogenase flavoprotein subunit: sdhA (CGLY_03060); succinate dehydrogenase iron-sulfur subunit: sdhB (CGLY_03065); succinate dehydrogenase cytochrome b subunit: sdhC (CGLY_03055).
7. Fumarate <=> (S)-Malate. (S)-Malate <=> Fumarate + H2O (R01082, EC 4.2.1.2). Catalysed by fumarate hydratase, class II: fumC (CGLY_06220).
8. (S)-Malate <=> Oxaloacetate. (S)-Malate + NAD+ <=> Oxaloacetate + NADH + H+ (R00342, EC 1.1.1.37). Catalysed by malate dehydrogenase: mdh (CGLY_11510). Alternatively: (S)-Malate + Quinone <=> Oxaloacetate + Hydroquinone (R00361, EC 1.1.5.4). Catalysed by malate dehydrogenase (quinone): mqo (CGLY_07640).

Reaction sequence 3:
1. Catechol <=> cis,cis-Muconate. Catechol + Oxygen <=> cis,cis-Muconate (R00817, EC 1.13.11.1). Catalysed by catechol 1,2-dioxygenase: catA (CGLY_10695).
2. cis,cis-Muconate <=> (S)-5-Oxo-2,5-dihydrofuran-2-acetate (R06989, EC 5.5.1.1). Catalysed by muconate cycloisomerase: catB (CGLY_10690).
3. (S)-5-Oxo-2,5-dihydrofuran-2-acetate <=> 2-Oxo-2,3-dihydrofuran-5-acetate (R06990, EC 5.3.3.4). Catalysed by muconolactone D-isomerase: CGLY_10685.
4. 2-Oxo-2,3-dihydrofuran-5-acetate <=> 3-Oxoadipate. 2-Oxo-2,3-dihydrofuran-5-acetate + H2O <=> 3-Oxoadipate (R02991, EC 3.1.1.24). Catalysed by 3-oxoadipate enol-lactonase: CGLY_02250, CGLY_11555.

Reaction sequence 4:
1. Acetyl-CoA <=> Acetyl phosphate. Acetyl-CoA + Orthophosphate <=> CoA + Acetyl phosphate (R00230, EC 2.3.1.8). Catalysed by phosphate acetyltransferase: pta (CGLY_13815).
2. Acetyl phosphate <=> Acetate. ATP + Acetate <=> ADP + Acetyl phosphate (R00315, EC 2.7.2.1). Catalysed by acetate kinase: ackA (CGLY_13810).

Reaction sequence 5 (genes listed for only part of it):
1. CO2 + D-Ribulose 1,5-bisphosphate <=> 3-Phospho-D-glycerate. Reaction R00024. No gene is listed for this step.
2. 3-Phospho-D-glycerate <=> 3-Phospho-D-glyceroyl phosphate. ATP + 3-Phospho-D-glycerate <=> ADP + 3-Phospho-D-glyceroyl phosphate (R01512, EC 2.7.2.3). Catalysed by phosphoglycerate kinase: pgk (CGLY_08450).
3. 3-Phospho-D-glyceroyl phosphate <=> D-Glyceraldehyde 3-phosphate. D-Glyceraldehyde 3-phosphate + Orthophosphate + NAD+ <=> 3-Phospho-D-glyceroyl phosphate + NADH + H+ (R01061, EC 1.2.1.12). Catalysed by glyceraldehyde 3-phosphate dehydrogenase (phosphorylating): gapA1 (CGLY_06600), gapA2 (CGLY_08445).
4. D-Glyceraldehyde 3-phosphate <=> Glycerone phosphate (R01015, EC 5.3.1.1). Catalysed by triosephosphate isomerase (TIM): tpiA (CGLY_08455).
5. D-Glyceraldehyde 3-phosphate + Glycerone phosphate <=> D-Fructose 1,6-bisphosphate. D-Fructose 1,6-bisphosphate <=> Glycerone phosphate + D-Glyceraldehyde 3-phosphate (R01068, EC 4.1.2.13). Catalysed by fructose-bisphosphate aldolase, class II: fba (CGLY_14155).
6. D-Fructose 1,6-bisphosphate <=> D-Fructose 6-phosphate. D-Fructose 1,6-bisphosphate + H2O <=> D-Fructose 6-phosphate + Orthophosphate (R00762, EC 3.1.3.11). Catalysed by fructose-1,6-bisphosphatase II: glpX (CGLY_06225).
7. D-Fructose 6-phosphate + D-Glyceraldehyde 3-phosphate <=> D-Erythrose 4-phosphate + D-Xylulose 5-phosphate. Reaction R01067 (tktA, tktB), as in step 8 of reaction sequence 1.
8. D-Erythrose 4-phosphate + Glycerone phosphate <=> Sedoheptulose 1,7-bisphosphate. Sedoheptulose 1,7-bisphosphate <=> Glycerone phosphate + D-Erythrose 4-phosphate (R01829, EC 4.1.2.13). Catalysed by fructose-bisphosphate aldolase, class II: fba.
9. From the product of step 7: D-Erythrose 4-phosphate + D-Fructose 6-phosphate <=> Sedoheptulose 7-phosphate + D-Glyceraldehyde 3-phosphate. Reaction R08575 (tal), as in step 7 of reaction sequence 1.
10. From the product of step 8: Sedoheptulose 1,7-bisphosphate <=> Sedoheptulose 7-phosphate. Reaction R01845. No gene is listed for this step.
11. Sedoheptulose 7-phosphate + D-Glyceraldehyde 3-phosphate <=> D-Ribose 5-phosphate + D-Xylulose 5-phosphate. Reaction R01641 (tktA, tktB), as in step 6 of reaction sequence 1.
12. D-Ribose 5-phosphate <=> D-Ribulose 5-phosphate. Reaction R01056 (rpiB), as in step 5 of reaction sequence 1.
13. From the product of step 11: D-Xylulose 5-phosphate <=> D-Ribulose 5-phosphate. Reaction R01529 (rpe), as in step 4 of reaction sequence 1.
14. D-Ribulose 5-phosphate <=> D-Ribulose 1,5-bisphosphate. Reaction R01523. No gene is listed for this step.

Reaction sequence 6 (genes listed for only part of it):
1. Acetyl-CoA <=> Pyruvate. Reaction R01196 or R10866. No gene is listed for this step.
2. Pyruvate <=> Phosphoenolpyruvate. ATP + Pyruvate + H2O <=> AMP + Phosphoenolpyruvate + Orthophosphate (R00199, EC 2.7.9.2). Catalysed by pyruvate, water dikinase: ppsA (CGLY_12975).
3. Phosphoenolpyruvate <=> Oxaloacetate. Orthophosphate + Oxaloacetate <=> H2O + Phosphoenolpyruvate + CO2 (R00345, EC 4.1.1.31). Catalysed by phosphoenolpyruvate carboxylase: ppc (CGLY_08460).
  Alternative to steps 2-3: Pyruvate <=> Oxaloacetate. ATP + Pyruvate + HCO3- <=> ADP + Orthophosphate + Oxaloacetate (R00344, EC 6.4.1.1). Catalysed by pyruvate carboxylase: pyc1 (CGLY_13170).
4. Oxaloacetate <=> (S)-Malate. Reaction R00342 (mdh), as in step 8 of reaction sequence 2.
5. (S)-Malate <=> Fumarate. Reaction R01082 (fumC), as in step 7 of reaction sequence 2.
6. Fumarate <=> Succinate. Reaction R02164 (sdhA, sdhB, sdhC), as in step 6 of reaction sequence 2.
7. Succinate <=> Succinyl-CoA. Reaction R00405. No gene is listed for this step.
8. Succinyl-CoA <=> 2-Oxoglutarate. Reaction R01197. No gene is listed for this step.
9. 2-Oxoglutarate <=> Isocitrate. Isocitrate + NADP+ <=> 2-Oxoglutarate + CO2 + NADPH + H+ (R00267, EC 1.1.1.42). Catalysed by isocitrate dehydrogenase: icd (CGLY_04230).
10. Isocitrate <=> cis-Aconitate. Isocitrate <=> cis-Aconitate + H2O (R01900, EC 4.2.1.3). Catalysed by aconitate hydratase A / 2-methylisocitrate dehydratase: CGLY_05055, acnA1, acnA2.
11. cis-Aconitate <=> Citrate. Citrate <=> cis-Aconitate + H2O (R01325, EC 4.2.1.3). Catalysed by aconitate hydratase A / 2-methylisocitrate dehydratase: CGLY_05055, acnA1, acnA2.
12. Citrate <=> (3S)-Citryl-CoA. Reaction R01322. No gene is listed for this step.
13. (3S)-Citryl-CoA <=> Oxaloacetate + Acetyl-CoA. Reaction R00354. No gene is listed for this step.

Reaction sequence 7:
1. Phenylacetic acid <=> Phenylacetyl-CoA. ATP + Phenylacetic acid + CoA <=> AMP + Diphosphate + Phenylacetyl-CoA (R02539, EC 6.2.1.30). Catalysed by phenylacetate-CoA ligase: paaK2 (CGLY_12540).
2. Phenylacetyl-CoA <=> 2-(1,2-Epoxy-1,2-dihydrophenyl)acetyl-CoA. Phenylacetyl-CoA + Oxygen + NADPH + H+ <=> 2-(1,2-Epoxy-1,2-dihydrophenyl)acetyl-CoA + H2O + NADP+ (R09838, EC 1.14.13.149). Catalysed by ring-1,2-phenylacetyl-CoA epoxidase subunit PaaA: paaA (CGLY_12455); ring-1,2-phenylacetyl-CoA epoxidase subunit PaaB: paaB (CGLY_12460); ring-1,2-phenylacetyl-CoA epoxidase subunit PaaC: paaC (CGLY_12465); ring-1,2-phenylacetyl-CoA epoxidase subunit PaaD: paaD (CGLY_12470); ring-1,2-phenylacetyl-CoA epoxidase subunit PaaE: paaK1 (CGLY_12475).
3. 2-(1,2-Epoxy-1,2-dihydrophenyl)acetyl-CoA <=> 2-Oxepin-2(3H)-ylideneacetyl-CoA (R09837, EC 5.3.3.18). Catalysed by 2-(1,2-epoxy-1,2-dihydrophenyl)acetyl-CoA isomerase: echA3 (CGLY_06170).
4. 2-Oxepin-2(3H)-ylideneacetyl-CoA <=> 3-Oxo-5,6-dehydrosuberyl-CoA semialdehyde. 2-Oxepin-2(3H)-ylideneacetyl-CoA + H2O <=> 3-Oxo-5,6-dehydrosuberyl-CoA semialdehyde (R09836, EC 3.3.2.12). Catalysed by oxepin-CoA hydrolase / 3-oxo-5,6-dehydrosuberyl-CoA semialdehyde dehydrogenase: paaN (CGLY_12515).
5. 3-Oxo-5,6-dehydrosuberyl-CoA semialdehyde <=> 3-Oxo-5,6-dehydrosuberyl-CoA. 3-Oxo-5,6-dehydrosuberyl-CoA semialdehyde + NADP+ + H2O <=> 3-Oxo-5,6-dehydrosuberyl-CoA + NADPH + H+ (R09820, EC 1.2.1.91). Catalysed by oxepin-CoA hydrolase / 3-oxo-5,6-dehydrosuberyl-CoA semialdehyde dehydrogenase: paaN.
6. 3-Oxo-5,6-dehydrosuberyl-CoA <=> 5-Carboxy-2-pentenoyl-CoA. 3-Oxo-5,6-dehydrosuberyl-CoA + CoA <=> 5-Carboxy-2-pentenoyl-CoA + Acetyl-CoA (R09839, EC 2.3.1.223). Catalysed by 2-(1,2-epoxy-1,2-dihydrophenyl)acetyl-CoA isomerase: echA3.
7. 5-Carboxy-2-pentenoyl-CoA <=> (3S)-3-Hydroxyadipyl-CoA. 5-Carboxy-2-pentenoyl-CoA + H2O <=> (3S)-3-Hydroxyadipyl-CoA (R06942, EC 4.2.1.17). Catalysed by enoyl-CoA hydratase: fadB3 (CGLY_12935); 3-hydroxyacyl-CoA dehydrogenase / enoyl-CoA hydratase / 3-hydroxybutyryl-CoA epimerase: fadB4 (CGLY_14945).
8. (3S)-3-Hydroxyadipyl-CoA <=> 3-Oxoadipyl-CoA. (3S)-3-Hydroxyadipyl-CoA + NAD+ <=> 3-Oxoadipyl-CoA + NADH + H+ (R06941, EC 1.1.1.157, 1.1.1.35). Catalysed by 3-hydroxybutyryl-CoA dehydrogenase: fadB1 (CGLY_10335), fadB2 (CGLY_10395), CGLY_12495; 3-hydroxyacyl-CoA dehydrogenase / enoyl-CoA hydratase / 3-hydroxybutyryl-CoA epimerase: fadB4.
9. 3-Oxoadipyl-CoA <=> Succinyl-CoA. Succinyl-CoA + Acetyl-CoA <=> CoA + 3-Oxoadipyl-CoA (R00829, EC 2.3.1.16). Catalysed by acetyl-CoA acyltransferase: CGLY_15800.

Reaction sequence 8 (genes listed for only part of it):
1. Sulfate <=> Adenylyl sulfate. ATP + Sulfate <=> Diphosphate + Adenylyl sulfate (R00529, EC 2.7.7.4). Catalysed by sulfate adenylyltransferase subunit 1: cysN (CGLY_13830); sulfate adenylyltransferase subunit 2: cysD (CGLY_13835).
2. Adenylyl sulfate <=> 3'-Phosphoadenylyl sulfate. Reaction R00509. No gene is listed for this step.
3. 3'-Phosphoadenylyl sulfate <=> Sulfite. Thioredoxin + 3'-Phosphoadenylyl sulfate <=> Thioredoxin disulfide + Sulfite + Adenosine 3',5'-bisphosphate (R02021, EC 1.8.4.8). Catalysed by phosphoadenosine phosphosulfate reductase: cysH (CGLY_13840).
4. Sulfite <=> Hydrogen sulfide. Hydrogen sulfide + 6 Oxidized ferredoxin + 3 H2O <=> Sulfite + 6 Reduced ferredoxin + 6 H+ (R00859, EC 1.8.7.1). Catalysed by sulfite reductase (ferredoxin): cysI (CGLY_13860).

Further reactions:
  Acetyl-CoA <=> Malonyl-CoA. ATP + Acetyl-CoA + HCO3- <=> ADP + Orthophosphate + Malonyl-CoA (R00742, EC 6.4.1.2). Catalysed by acetyl-CoA carboxylase, biotin carboxylase subunit: accC1 (CGLY_10550); acetyl-CoA carboxylase biotin carboxyl carrier protein: CGLY_10545; acetyl-CoA/propionyl-CoA/long-chain acyl-CoA carboxylase, biotin carboxylase, biotin carboxyl carrier protein: bccA1 (CGLY_02510), bccA2 (CGLY_04385), bccA3 (CGLY_12885).
  3-Hydroxypropionyl-CoA <=> Propenoyl-CoA. 3-Hydroxypropionyl-CoA <=> Propenoyl-CoA + H2O (R03045, EC 4.2.1.17). Catalysed by enoyl-CoA hydratase: fadB3; 3-hydroxyacyl-CoA dehydrogenase / enoyl-CoA hydratase / 3-hydroxybutyryl-CoA epimerase: fadB4.
  Propenoyl-CoA <=> Propanoyl-CoA. Propanoyl-CoA + NADP+ <=> Propenoyl-CoA + NADPH + H+ (R00919, EC 1.3.1.-). Catalysed by acrylyl-CoA reductase (NADPH): yhdH (CGLY_06085).
  Propanoyl-CoA <=> (S)-Methylmalonyl-CoA. ATP + Propanoyl-CoA + HCO3- <=> ADP + Orthophosphate + (S)-Methylmalonyl-CoA (R01859, EC 6.4.1.3). Catalysed by propionyl-CoA carboxylase beta subunit: pccB (CGLY_02515); acetyl-CoA/propionyl-CoA/long-chain acyl-CoA carboxylase, biotin carboxylase, biotin carboxyl carrier protein: bccA1, bccA2, bccA3; propionyl-CoA/long-chain acyl-CoA carboxylase carboxyl transferase subunit: accD5 (CGLY_04405).
  Crotonoyl-CoA <=> (S)-3-Hydroxybutanoyl-CoA. (S)-3-Hydroxybutanoyl-CoA <=> Crotonoyl-CoA + H2O (R03026, EC 4.2.1.17). Catalysed by enoyl-CoA hydratase: fadB3; 3-hydroxyacyl-CoA dehydrogenase / enoyl-CoA hydratase / 3-hydroxybutyryl-CoA epimerase: fadB4.
  (S)-3-Hydroxybutanoyl-CoA <=> Acetoacetyl-CoA. (S)-3-Hydroxybutanoyl-CoA + NAD+ <=> Acetoacetyl-CoA + NADH + H+ (R01975, EC 1.1.1.35). Catalysed by 3-hydroxyacyl-CoA dehydrogenase / enoyl-CoA hydratase / 3-hydroxybutyryl-CoA epimerase: fadB4.
  Acetoacetyl-CoA <=> Acetyl-CoA. 2 Acetyl-CoA <=> CoA + Acetoacetyl-CoA (R00238, EC 2.3.1.16, 2.3.1.9). Catalysed by acetyl-CoA C-acetyltransferase: CGLY_04820, fadA1 (CGLY_09355), CGLY_11105, CGLY_11205, phbA (CGLY_11550), fadA2 (CGLY_14940); acetyl-CoA acyltransferase: CGLY_15800.
  2-Hydroxymuconate <=> gamma-Oxalocrotonate (R03966, EC 5.3.2.6). Catalysed by 4-oxalocrotonate tautomerase: CGLY_00580.
  2-Hydroxy-5-methyl-cis,cis-muconate <=> 2-Oxo-5-methyl-cis-muconate (R05389, EC 5.3.2.6). Catalysed by 4-oxalocrotonate tautomerase: CGLY_00580.
  Oxaloacetate + Acetyl-CoA <=> Citrate. Citrate + CoA <=> Acetyl-CoA + H2O + Oxaloacetate (R00351, EC 2.3.3.1, 2.3.3.5). Catalysed by citrate synthase: gltA (CGLY_12780); 2-methylcitrate synthase: prpC.
  Isocitrate <=> Oxalosuccinate. Isocitrate + NADP+ <=> Oxalosuccinate + NADPH + H+ (R01899, EC 1.1.1.42). Catalysed by isocitrate dehydrogenase: icd.
  Oxalosuccinate <=> 2-Oxoglutarate. Oxalosuccinate <=> 2-Oxoglutarate + CO2 (R00268, EC 1.1.1.42). Catalysed by isocitrate dehydrogenase: icd.
  2-Oxoglutarate <=> L-Glutamate. L-Glutamate + NADP+ + H2O <=> 2-Oxoglutarate + Ammonia + NADPH + H+ (R00248, EC 1.4.1.13, 1.4.1.4). Catalysed by glutamate dehydrogenase (NADP+): gdh (CGLY_07265); glutamate synthase (NADPH) large chain: gltB (CGLY_15550); glutamate synthase (NADPH) small chain: gltD (CGLY_15545).
  5-Aminopentanoate <=> 5-Oxopentanoate. 5-Aminopentanoate + 2-Oxoglutarate <=> 5-Oxopentanoate + L-Glutamate (R02274, EC 2.6.1.48). Catalysed by 4-aminobutyrate aminotransferase / (S)-3-amino-2-methylpropionate transaminase / 5-aminovalerate transaminase: gabT (CGLY_01585).
  5-Oxopentanoate <=> Glutarate. 5-Oxopentanoate + NAD+ + H2O <=> Glutarate + NADH + H+ (R02401, EC 1.2.1.20). Catalysed by succinate-semialdehyde dehydrogenase / glutarate-semialdehyde dehydrogenase: gabD1 (CGLY_00800), ssdA1 (CGLY_01530), gabD2 (CGLY_01590), gabD3 (CGLY_06120), ssdA2 (CGLY_11490).
  Glutaryl-CoA <=> Crotonoyl-CoA. Glutaryl-CoA + Electron-transferring flavoprotein <=> Crotonoyl-CoA + Reduced electron-transferring flavoprotein + CO2 (R02488, EC 1.3.8.6). Catalysed by glutaryl-CoA dehydrogenase: gcdh (CGLY_11315).
  Glycine <=> L-Serine. 5,10-Methylenetetrahydrofolate + Glycine + H2O <=> Tetrahydrofolate + L-Serine (R00945, EC 2.1.2.1). Catalysed by glycine hydroxymethyltransferase: glyA (CGLY_06160).
  D-Glycerate <=> 2-Phospho-D-glycerate. D-Glycerate + ATP <=> 2-Phospho-D-glycerate + ADP (R08572, EC 2.7.1.165). Catalysed by glycerate 2-kinase: glxK (CGLY_11195), CGLY_14980.
  2-Phospho-D-glycerate <=> Phosphoenolpyruvate. 2-Phospho-D-glycerate <=> Phosphoenolpyruvate + H2O (R00658, EC 4.2.1.11). Catalysed by enolase 1/2/3: eno (CGLY_05145).
  trans-Cinnamate <=> cis-3-(3-Carboxyethenyl)-3,5-cyclohexadiene-1,2-diol. trans-Cinnamate + Oxygen + NADH + H+ <=> cis-3-(3-Carboxyethenyl)-3,5-cyclohexadiene-1,2-diol + NAD+ (R06783, EC 1.14.12.19). Catalysed by 3-phenylpropionate/trans-cinnamate dioxygenase ferredoxin reductase component: CGLY_01060, CGLY_01925.
  10-Formyltetrahydrofolate <=> 5,10-Methenyltetrahydrofolate. 5,10-Methenyltetrahydrofolate + H2O <=> 10-Formyltetrahydrofolate + H+ (R01655, EC 3.5.4.9). Catalysed by methylenetetrahydrofolate dehydrogenase (NADP+) / methenyltetrahydrofolate cyclohydrolase: folD (CGLY_04185).
  5,10-Methenyltetrahydrofolate <=> 5,10-Methylenetetrahydrofolate. 5,10-Methylenetetrahydrofolate + NADP+ <=> 5,10-Methenyltetrahydrofolate + NADPH (R01220, EC 1.5.1.5). Catalysed by methylenetetrahydrofolate dehydrogenase (NADP+) / methenyltetrahydrofolate cyclohydrolase: folD.
  5,10-Methylenetetrahydrofolate <=> 5-Methyltetrahydrofolate. 5-Methyltetrahydrofolate + NAD+ <=> 5,10-Methylenetetrahydrofolate + NADH + H+ (R07168, EC 1.5.1.54). Catalysed by methylenetetrahydrofolate reductase (NADH): metF (CGLY_09775).
  5-Aminopentanal <=> 5-Aminopentanoate. 5-Aminopentanal + NAD+ + H2O <=> 5-Aminopentanoate + NADH + H+ (R12215, EC 1.2.1.19). Catalysed by aminobutyraldehyde dehydrogenase: prr (CGLY_02535).
  (2R)-3-Sulfolactate <=> 3-Sulfopyruvate. (2R)-3-Sulfolactate + NAD+ <=> 3-Sulfopyruvate + NADH + H+ (R07136, EC 1.1.1.37). Catalysed by malate dehydrogenase: mdh.
  L-Aspartate <=> 4-Phospho-L-aspartate. ATP + L-Aspartate <=> ADP + 4-Phospho-L-aspartate (R00480, EC 2.7.2.4). Catalysed by aspartate kinase: lysC (CGLY_02620).
  4-Phospho-L-aspartate <=> L-Aspartate 4-semialdehyde. L-Aspartate 4-semialdehyde + Orthophosphate + NADP+ <=> 4-Phospho-L-aspartate + NADPH + H+ (R02291, EC 1.2.1.11). Catalysed by aspartate-semialdehyde dehydrogenase: asd (CGLY_02625).
  Ascorbate <=> L-Ascorbate 6-phosphate. Protein N(pi)-phospho-L-histidine + Ascorbate <=> Protein histidine + L-Ascorbate 6-phosphate (R07671, EC 2.7.1.194). Catalysed by ascorbate PTS system EIIA or EIIAB component: CGLY_10385; ascorbate PTS system EIIB component: CGLY_11140; ascorbate PTS system EIIC component: ulaA (CGLY_10390), CGLY_11145.
  3-Oxopropanoate <=> Acetyl-CoA. 3-Oxopropanoate + CoA + NAD+ <=> Acetyl-CoA + CO2 + NADH + H+ (R00705, EC 1.2.1.18, 1.2.1.27). Catalysed by malonate-semialdehyde dehydrogenase (acetylating) / methylmalonate-semialdehyde dehydrogenase: iolA2 (CGLY_10635).
  3-Oxopropanoate <=> Acetyl-CoA. 3-Oxopropanoate + CoA + NADP+ <=> Acetyl-CoA + CO2 + NADPH + H+ (R00706, EC 1.2.1.18). Catalysed by malonate-semialdehyde dehydrogenase (acetylating) / methylmalonate-semialdehyde dehydrogenase: iolA2.
  D-Fructose 6-phosphate <=> D-Fructose 1,6-bisphosphate. ATP + D-Fructose 6-phosphate <=> ADP + D-Fructose 1,6-bisphosphate (R00756, EC 2.7.1.11). Catalysed by ATP-dependent phosphofructokinase / diphosphate-dependent phosphofructokinase: pfkA (CGLY_06880).
  Acetaldehyde <=> Acetate. Acetaldehyde + NADP+ + H2O <=> Acetate + NADPH + H+ (R00711, EC 1.2.1.-). Catalysed by aldehyde dehydrogenase: aldA (CGLY_00990).
  Glycolate <=> Glyoxylate. Glycolate + Oxygen <=> Glyoxylate + Hydrogen peroxide (R00475, EC 1.1.3.15). Catalysed by glycolate dehydrogenase FAD-linked subunit: CGLY_08705, CGLY_08710.
  Glycolate <=> Glyoxylate. Glycolate + Acceptor <=> Glyoxylate + Reduced acceptor (R00476, EC 1.1.99.14). Catalysed by glycolate dehydrogenase FAD-linked subunit: CGLY_08705, CGLY_08710.
  Succinate <=> Succinyl-CoA. Succinyl-CoA + Acetate <=> Acetyl-CoA + Succinate (R10343, EC 2.8.3.18). Catalysed by succinyl-CoA:acetate CoA-transferase: cat1 (CGLY_13000).
  Fumarate + Acetoacetate <=> 4-Fumarylacetoacetate. Acetoacetate + Fumarate <=> 4-Fumarylacetoacetate + H2O (R01364, EC 3.7.1.2). Catalysed by fumarylacetoacetase: CGLY_11025.
  (S)-Malate <=> Glyoxylate. (S)-Malate + CoA <=> Acetyl-CoA + H2O + Glyoxylate (R00472, EC 2.3.3.9). Catalysed by malate synthase: glcB (CGLY_03020).
  Pyruvate <=> Phosphoenolpyruvate. ATP + Pyruvate <=> ADP + Phosphoenolpyruvate (R00200, EC 2.7.1.40). Catalysed by pyruvate kinase: pyk (CGLY_09460).
  Pyruvate <=> Acetyl-CoA. Pyruvate + CoA + NAD+ <=> Acetyl-CoA + CO2 + NADH + H+ (R00209, EC 1.2.1.104). Catalysed by pyruvate dehydrogenase E1 component: aceE (CGLY_10125); dihydrolipoyl dehydrogenase: lpd (CGLY_02990); pyruvate dehydrogenase E2 component (dihydrolipoyllysine-residue acetyltransferase): sucB (CGLY_09920).
  Succinate semialdehyde <=> Succinate. Succinate semialdehyde + NAD+ + H2O <=> Succinate + NADH + H+ (R00713, EC 1.2.1.16). Catalysed by succinate-semialdehyde dehydrogenase / glutarate-semialdehyde dehydrogenase: gabD1, ssdA1, gabD2, gabD3, ssdA2.
  Succinate semialdehyde <=> Succinate. Succinate semialdehyde + NADP+ + H2O <=> Succinate + NADPH + H+ (R00714, EC 1.2.1.16, 1.2.1.79). Catalysed by succinate-semialdehyde dehydrogenase / glutarate-semialdehyde dehydrogenase: gabD1, ssdA1, gabD2, gabD3, ssdA2.
  (S)-3-Hydroxybutanoyl-CoA <=> Acetoacetyl-CoA. (S)-3-Hydroxybutanoyl-CoA + NADP+ <=> Acetoacetyl-CoA + NADPH + H+ (R01976, EC 1.1.1.157). Catalysed by 3-hydroxybutyryl-CoA dehydrogenase: fadB1, fadB2, CGLY_12495.
  4-Methylcatechol <=> 3-Methyl-cis,cis-hexadienedioate. 4-Methylcatechol + Oxygen <=> 3-Methyl-cis,cis-hexadienedioate (R05299, EC 1.13.11.1). Catalysed by catechol 1,2-dioxygenase: catA.
  3-Methyl-cis,cis-hexadienedioate <=> 3-Methylmuconolactone (R09229, EC 5.5.1.1). Catalysed by muconate cycloisomerase: catB.
  Oxaloacetate <=> Phosphoenolpyruvate. GTP + Oxaloacetate <=> GDP + Phosphoenolpyruvate + CO2 (R00431, EC 4.1.1.32). Catalysed by phosphoenolpyruvate carboxykinase (GTP): pck (CGLY_14985).
  Oxaloacetate <=> Phosphoenolpyruvate. ITP + Oxaloacetate <=> IDP + Phosphoenolpyruvate + CO2 (R00726, EC 4.1.1.32). Catalysed by phosphoenolpyruvate carboxykinase (GTP): pck.
  L-Glutamate <=> L-Glutamine. 2 L-Glutamate + NADP+ <=> L-Glutamine + 2-Oxoglutarate + NADPH + H+ (R00114, EC 1.4.1.13). Catalysed by glutamate synthase (NADPH) large chain: gltB; glutamate synthase (NADPH) small chain: gltD.
  2-Oxoglutarate <=> Succinyl-CoA. 2-Oxoglutarate + CoA + NAD+ <=> Succinyl-CoA + CO2 + NADH + H+ (R08549, EC 1.2.1.105). Catalysed by dihydrolipoyl dehydrogenase: lpd; multifunctional 2-oxoglutarate metabolism enzyme: sucA (CGLY_06585).
  L-Glutamate <=> 4-Aminobutanoate. L-Glutamate <=> 4-Aminobutanoate + CO2 (R00261, EC 4.1.1.15). Catalysed by glutamate decarboxylase: gadB (CGLY_00680).
  4-Aminobutanoate <=> Succinate semialdehyde. 4-Aminobutanoate + 2-Oxoglutarate <=> Succinate semialdehyde + L-Glutamate (R01648, EC 2.6.1.19). Catalysed by 4-aminobutyrate aminotransferase / (S)-3-amino-2-methylpropionate transaminase / 5-aminovalerate transaminase: gabT.
  L-Glutamate <=> L-Glutamyl-tRNA(Glu). tRNA(Glu) + L-Glutamate + ATP <=> L-Glutamyl-tRNA(Glu) + Diphosphate + AMP (R05578, EC 6.1.1.17). Catalysed by glutamyl-tRNA synthetase: gltX1 (CGLY_02370), gltX2 (CGLY_07095).

This pathway is Microbial metabolism in diverse environments - Corynebacterium glyciniphilum.
KEGG pathway cgy01120
Class: Pathway map
